One subsystem of Rhodosporidium toruloides-GEM_v1.3.0 (ranaabarghout/kinGEMs), a genome-scale metabolic model of Rhodotorula toruloides NP11: 18 reactions and 29 genes.
The model file names no subsystems; reactions are grouped by the subsystem or pathway that their identifiers have in BiGG, VMH, KEGG or MetaCyc, so a group may be only a fragment of its pathway.

- methanethiol + O-acetyl-L-homoserine => acetate + H+ + L-methionine in the cytoplasm. O-acetylhomoserine (thiol)-lyase (EC 2.5.1.47, 2.5.1.49), encoded by RHTO_02616. Included by getModelFromHomology
- ATP + H+ + sulphate => 5'-adenylyl sulfate + diphosphate in the cytoplasm. sulfate adenylyltransferase (EC 2.7.7.4), encoded by RHTO_04408. Included by getModelFromHomology
- 5'-adenylyl sulfate + ATP => 3'-phospho-5'-adenylyl sulfate + ADP + H+ in the cytoplasm. adenylyl-sulfate kinase (EC 2.7.1.25), encoded by RHTO0S_04e07514g or RHTO_02079. Included by getModelFromHomology
- 3'-phospho-5'-adenylyl sulfate + TRX1 => adenosine 3',5'-bismonophosphate + 2 H+ + sulphite + TRX1 disulphide in the cytoplasm. phosphoadenylyl-sulfate reductase (thioredoxin) (EC 1.8.4.8), encoded by RHTO_03771 and RHTO_06542. Included by getModelFromHomology
- adenosine 3',5'-bismonophosphate + H2O => AMP + phosphate in the cytoplasm. 3',5'-bisphosphate nucleotidase (EC 3.1.3.7), encoded by RHTO_03653. Included by getModelFromHomology
- 5 H+ + 3 NADPH + sulphite => 3 H2O + hydrogen sulfide + 3 NADP(+) in the cytoplasm. sulfite reductase (NADPH2) (EC 1.8.1.2), encoded by RHTO_06769 and RHTO_02113. Identified by MENECO to produce biomass components
- hydrogen sulfide + O-acetyl-L-serine => acetate + H+ + L-cysteine in the cytoplasm. cysteine synthase (EC 2.5.1.47, 2.5.1.49), encoded by RHTO_02616. Included by getModelFromHomology
- L-cysteine + O-acetyl-L-homoserine => acetate + H+ + L-cystathionine in the cytoplasm. cystathionine gamma-synthase (EC 2.5.1.48), encoded by RHTO_00815. Included by getModelFromHomology
- hydrogen sulfide + O-acetyl-L-homoserine => acetate + H+ + L-homocysteine in the cytoplasm. O-acetylhomoserine (thiol)-lyase (EC 2.5.1.47, 2.5.1.49), encoded by RHTO_02616. Included by getModelFromHomology
- 3'-phospho-5'-adenylyl sulfate + H2O => 5'-adenylyl sulfate + phosphate in the cytoplasm. 3'-Phospho-5'-adenylyl sulfate 3'-phosphohydrolase (EC 3.1.3.7), encoded by RHTO_03653. Included by getModelFromHomology
- ADP + H+ + sulphate => 5'-adenylyl sulfate + phosphate in the cytoplasm. sulfate adenylyltransferase (ADP) (EC 2.7.7.5, 2.7.7.53), encoded by RHTO_02552. Identified from homology, manual curation
- hydrogen cyanide + thiosulfate => H+ + sulphite + thiocyanate in the mitochondrion. thiosulfate:cyanide sulfurtranserase (EC 2.8.1.1, 2.8.1.-), encoded by RHTO_05136 or RHTO_06458. Included by getModelFromHomology
- (R)-lactate [cytoplasm] + 2 ferricytochrome c [mitochondrion] => 2 ferrocytochrome c [mitochondrion] + pyruvate [cytoplasm]. (R)-lactate:ferricytochrome-c 2-oxidoreductase (EC 1.1.2.4, 1.1.99.-), encoded by (RHTO_06352 and RHTO_05208) or (RHTO_05208 and RHTO_02645). Included by getModelFromHomology
- 2 ferrocytochrome c + hydrogen peroxide => 2 ferricytochrome c + 2 H2O in the mitochondrion. ferrocytochrome-c:hydrogen-peroxide oxidoreductase (EC 1.11.1.5), encoded by RHTO_05208 and RHTO_06193. Included by getModelFromHomology
- (R)-lactate + 2 ferricytochrome c => 2 ferrocytochrome c + pyruvate in the mitochondrion. (R)-lactate:ferricytochrome-c 2-oxidoreductase (EC 1.1.2.4, 1.1.99.-), encoded by RHTO_02645 and RHTO_05208. Included by getModelFromHomology
- ferrocytochrome c [mitochondrion] + 1.266 H+ [mitochondrion] + 0.25 oxygen [mitochondrion] => ferricytochrome c [mitochondrion] + 0.633 H+ [cytoplasm] + 0.5 H2O [mitochondrion]. ferrocytochrome-c:oxygen oxidoreductase (EC 1.9.3.1), encoded by COX1 and COX2 and COX3 and RHTO_00755 and RHTO_05208 and RHTO_04577 and RHTO_01605 and RHTO_03666 and RHTO_01854 and RHTO_06415 and RHTO_06298 and RHTO_04910. Identified from homology, manual curation
- (S)-lactate [cytoplasm] + 2 ferricytochrome c [mitochondrion] => 2 ferrocytochrome c [mitochondrion] + pyruvate [cytoplasm]. (S)-lactate:ferricytochrome-c 2-oxidoreductase (EC 1.1.2.3), encoded by RHTO_05208 and RHTO_00251. Included by getModelFromHomology
- 2 ferricytochrome c [mitochondrion] + 1.266 H+ [mitochondrion] + ubiquinol-6 [mitochondrion] => 2 ferrocytochrome c [mitochondrion] + 2.532 H+ [cytoplasm] + ubiquinone-6 [mitochondrion]. ubiquinol:ferricytochrome c reductase (EC 1.10.2.2), no gene assigned. Modeling reaction required for intercellular transport, gene unknown

Genes: RHTO_06352, RHTO_05208, RHTO_02645, RHTO_00251, RHTO_03653, RHTO0S_04e07514g, RHTO_02079, RHTO_00815, RHTO_02616, RHTO_06193, COX1, COX2, COX3, RHTO_00755, RHTO_04577, RHTO_01605, RHTO_03666, RHTO_01854, RHTO_06415, RHTO_06298, RHTO_04910, RHTO_03771, RHTO_06542, RHTO_04408, RHTO_02552, RHTO_06769, RHTO_02113, RHTO_05136, RHTO_06458

Subsystem: Sulfur metabolism